tarmodssss (hongzhonglu/AlphaGEM): Lipoic acid metabolism
Organism: Saccharomyces cerevisiae S288C
6 reactions and 3 genes.

1. Putative lipoate-protein ligase A (EC 6.3.1.20) (Altered inheritance rate of mitochondria protein 22) (r_4256)
   ATP + H+ + (R)-Lipoate -> diphosphate + Lipoyl-AMP  (cytosol)
   Genes: O13629
   Note: added after new annotation (PR #142)

2. [lipoyl-carrier protein]-L-lysine:lipoate ligase (AMP-forming) (r_4258), EC 6.3.1.20
   ATP + (R)-Lipoate + Apoprotein -> AMP + diphosphate + Protein N6-(lipoyl)lysine  (cytosol)
   Genes: O13629
   Note: added after new annotation (PR #142)

3. octanoyl-[acp]:protein N6-octanoyltransferase (r_4280), EC 2.3.1.181
   octanoyl-ACP + Apoprotein <-> ACP1 + Protein N6-(octanoyl)lysine  (mitochondrion)
   Genes: O36017
   Note: added after new annotation (PR #142)

4. lipoyl-[acp]:protein N6-lipoyltransferase (r_4281), EC 2.3.1.181
   Apoprotein + Lipoyl-[acp] <-> ACP1 + Protein N6-(lipoyl)lysine  (mitochondrion)
   Genes: O36017
   Note: added after new annotation (PR #142)

5. protein N6-(octanoyl)lysine:sulfur sulfurtransferase (r_4323), EC 2.8.1.8
   2 S-adenosyl-L-methionine + Protein N6-(octanoyl)lysine + 2 Sulfur donor <-> 2 L-methionine + Protein N6-(lipoyl)lysine + 2 5'-Deoxyadenosine  (mitochondrion)
   Genes: O13642
   Note: added after new annotation (PR #142)

6. octanoyl-[acp]:sulfur sulfurtransferase (r_4324), EC 2.8.1.8
   octanoyl-ACP + 2 S-adenosyl-L-methionine + 2 Sulfur donor <-> 2 L-methionine + Lipoyl-[acp] + 2 5'-Deoxyadenosine  (mitochondrion)
   Genes: O13642
   Note: added after new annotation (PR #142)

Genes: O13629, O36017, O13642